AGORA2 Clostridioides difficile 002 P50 2011: O-glycan degradation
Organism: Clostridioides difficile 002 P50 2011
5 reactions and 7 genes.

1. GD1b synthase (GD1BS)
   CMP-N-acetyl-beta-neuraminate(2-) + ganglioside GM1 <-> CMP + GD1b + H+  (cytosol)
   Genes: HMPREF1122_RS08980

2. GD2 synthase (GD2S)
   N-Acetyl-D-galactosaminyl-1,4-beta-N-acetylneuraminyl-2,3-alpha-D- galactosyl-1,4-beta-D-glucosylceramide + CMP-N-acetyl-beta-neuraminate(2-) <-> CMP + GD2 + H+  (cytosol)
   Genes: HMPREF1122_RS08980

3. GQ1 synthase (GQ1S)
   CMP-N-acetyl-beta-neuraminate(2-) + GT1a <-> CMP + GQ1 + H+  (cytosol)
   Genes: HMPREF1122_RS08980

4. GT1b synthase (GT1BS)
   CMP-N-acetyl-beta-neuraminate(2-) + N-acetylneuraminosyl-D-galactosyl-N-acetyl-D-galactosaminyl-(N-acetylneuraminosyl)-D-galactosyl-D-glucosylceramide dianion <-> CMP + GT1b + H+  (cytosol)
   Genes: HMPREF1122_RS08980

5. Sialidase, Cytosol (Neu2) (NEU23)
   GT1b + H2O -> N-acetylneuraminate + GD1b  (cytosol)
   Genes: WP_032511766.1 or HMPREF1122_RS10600 or HMPREF1122_RS12225 or WP_003425554.1 or HMPREF1122_RS13150 or HMPREF1122_RS13305
   MetaNetX MNXR85310